glycolysis IV (plant cytosol) in an organism or community that the file does not name
Subsystem of Fischerella-sp-NIES-3754 (paromita98/RECONSTRUCTION-OF-GENOME-SCALE-METABOLIC-MODEL), a genome-scale metabolic model of an organism or community that the file does not name. It holds 37 reactions and 11 genes.

reaction | equation | compartment | EC | gene rule | PMID
2-phospho-D-glycerate hydro-lyase (phosphoenolpyruvate-forming) | 2-Phospho-D-glycerate <-> H2O + Phosphoenolpyruvate | cytosol | 4.2.1.11 | NZ_AP017305_1_2260896_2262164 | -
ATP:pyruvate 2-O-phosphotransferase | H+ + ADP + Phosphoenolpyruvate -> Pyruvate + ATP | cytosol | 2.7.1.40 | NZ_AP017305_1_3934811_3933078 | -
GTP:pyruvate 2-O-phosphotransferase | H+ + Phosphoenolpyruvate + GDP -> Pyruvate + GTP | cytosol | 2.7.1.40 | NZ_AP017305_1_3934811_3933078 | -
CTP:pyruvate 2-O-phosphotransferase | H+ + Phosphoenolpyruvate + CDP -> Pyruvate + CTP | cytosol | 2.7.1.40 | NZ_AP017305_1_3934811_3933078 | -
CTP:D-fructose-6-phosphate 1-phosphotransferase | CTP + D-fructose-6-phosphate -> H+ + CDP + D-fructose-1,6-bisphosphate | cytosol | 2.7.1.11 | NZ_AP017305_1_104814_105872 or NZ_AP017305_1_3705435_3704362 | -
D-fructose-1,6-bisphosphate D-glyceraldehyde-3-phosphate-lyase (glycerone-phosphate-forming) | D-fructose-1,6-bisphosphate <-> Glycerone-phosphate + Glyceraldehyde3-phosphate | cytosol | 4.1.2.13, 4.1.2.7 | NZ_AP017305_1_3474520_3475569 | -
D-glyceraldehyde-3-phosphate aldose-ketose-isomerase | Glyceraldehyde3-phosphate <-> Glycerone-phosphate | cytosol | 5.3.1.1 | NZ_AP017305_1_2296793_2297515 | -
Sedoheptulose 1,7-bisphosphate D-glyceraldehyde-3-phosphate-lyase | Sedoheptulose 1,7-bisphosphate <-> Glycerone-phosphate + D-Erythrose4-phosphate | cytosol | 4.1.2.13, 4.1.2.7 | NZ_AP017305_1_3474520_3475569 | -
D-Fructose 1-phosphate D-glyceraldehyde-3-phosphate-lyase | D-fructose-1-phosphate <-> Glycerone-phosphate + D-Glyceraldehyde | cytosol | 4.1.2.13, 4.1.2.7 | NZ_AP017305_1_3474520_3475569 | -
beta-D-fructose-1,6-bisphosphate D-glyceraldehyde-3-phosphate-lyase (glycerone-phosphate-forming) | 1,6-di-O-phosphonato-beta-D-fructofuranose <-> Glycerone-phosphate + Glyceraldehyde3-phosphate | cytosol | 4.1.2.13, 4.1.2.7 | NZ_AP017305_1_3474520_3475569 | -
D-glyceraldehyde 3-phosphate:NADP+ oxidoreductase | H2O + NADP + Glyceraldehyde3-phosphate -> 2 H+ + 3-Phosphoglycerate + NADPH | cytosol | 1.2.1.9 | NZ_AP017305_1_5583304_5581871 | -
ATP:3-phospho-D-glycerate 1-phosphotransferase | 3-Phosphoglycerate + ATP <-> ADP + 1,3-Bisphospho-D-glycerate | cytosol | 2.7.2.3 | NZ_AP017305_1_3258890_3260086 | -
D-Glyceraldehyde-3-phosphate:NAD+ oxidoreductase(phosphorylating) | Phosphate + NAD + Glyceraldehyde3-phosphate <-> H+ + NADH + 1,3-Bisphospho-D-glycerate | cytosol | 1.2.1.12 | NZ_AP017305_1_2259329_2258310 or NZ_AP017305_1_4234134_4235123 | -
2-Phospho-D-glycerate 2,3-phosphomutase | 2-Phospho-D-glycerate <-> 3-Phosphoglycerate | cytosol | 5.4.2.12 | NZ_AP017305_1_5186995_5185463 | -
CTP:Sedoheptulose 7-phosphate 1-phosphotransferase | CTP + Sedoheptulose7-phosphate -> H+ + CDP + Sedoheptulose 1,7-bisphosphate | cytosol | 2.7.1.11 | NZ_AP017305_1_104814_105872 or NZ_AP017305_1_3705435_3704362 | -
CTP:D-Tagatose 6-phosphate 1-phosphotransferase | CTP + D-Tagatose 6-phosphate -> H+ + CDP + D-Tagatose 1,6-biphosphate | cytosol | 2.7.1.11 | NZ_AP017305_1_104814_105872 or NZ_AP017305_1_3705435_3704362 | -
CTP:D-fructose-6-phosphate 1-phosphotransferase | CTP + 6-O-phosphonato-beta-D-fructofuranose -> H+ + CDP + 1,6-di-O-phosphonato-beta-D-fructofuranose | cytosol | 2.7.1.11 | NZ_AP017305_1_104814_105872 or NZ_AP017305_1_3705435_3704362 | -
UTP:pyruvate 2-O-phosphotransferase | H+ + UDP + Phosphoenolpyruvate -> Pyruvate + UTP | cytosol | 2.7.1.40 | NZ_AP017305_1_3934811_3933078 | -
UTP:D-fructose-6-phosphate 1-phosphotransferase | UTP + D-fructose-6-phosphate -> H+ + UDP + D-fructose-1,6-bisphosphate | cytosol | 2.7.1.11 | NZ_AP017305_1_104814_105872 or NZ_AP017305_1_3705435_3704362 | -
UTP:Sedoheptulose 7-phosphate 1-phosphotransferase | UTP + Sedoheptulose7-phosphate -> H+ + UDP + Sedoheptulose 1,7-bisphosphate | cytosol | 2.7.1.11 | NZ_AP017305_1_104814_105872 or NZ_AP017305_1_3705435_3704362 | -
UTP:D-Tagatose 6-phosphate 1-phosphotransferase | UTP + D-Tagatose 6-phosphate -> H+ + UDP + D-Tagatose 1,6-biphosphate | cytosol | 2.7.1.11 | NZ_AP017305_1_104814_105872 or NZ_AP017305_1_3705435_3704362 | -
UTP:D-fructose-6-phosphate 1-phosphotransferase | UTP + 6-O-phosphonato-beta-D-fructofuranose -> H+ + UDP + 1,6-di-O-phosphonato-beta-D-fructofuranose | cytosol | 2.7.1.11 | NZ_AP017305_1_104814_105872 or NZ_AP017305_1_3705435_3704362 | -
ITP:pyruvate 2-O-phosphotransferase | H+ + Phosphoenolpyruvate + IDP -> Pyruvate + ITP | cytosol | 2.7.1.40 | NZ_AP017305_1_3934811_3933078 | -
ITP:D-fructose-6-phosphate 1-phosphotransferase | ITP + D-fructose-6-phosphate -> H+ + IDP + D-fructose-1,6-bisphosphate | cytosol | 2.7.1.11 | NZ_AP017305_1_104814_105872 or NZ_AP017305_1_3705435_3704362 | -
ITP:Sedoheptulose 7-phosphate 1-phosphotransferase | ITP + Sedoheptulose7-phosphate -> H+ + IDP + Sedoheptulose 1,7-bisphosphate | cytosol | 2.7.1.11 | NZ_AP017305_1_104814_105872 or NZ_AP017305_1_3705435_3704362 | -
ITP:D-Tagatose 6-phosphate 1-phosphotransferase | ITP + D-Tagatose 6-phosphate -> H+ + IDP + D-Tagatose 1,6-biphosphate | cytosol | 2.7.1.11 | NZ_AP017305_1_104814_105872 or NZ_AP017305_1_3705435_3704362 | -
ITP:D-fructose-6-phosphate 1-phosphotransferase | ITP + 6-O-phosphonato-beta-D-fructofuranose -> H+ + IDP + 1,6-di-O-phosphonato-beta-D-fructofuranose | cytosol | 2.7.1.11 | NZ_AP017305_1_104814_105872 or NZ_AP017305_1_3705435_3704362 | -
dATP:pyruvate 2-O-phosphotransferase | H+ + Phosphoenolpyruvate + dADP -> Pyruvate + dATP | cytosol | 2.7.1.40 | NZ_AP017305_1_3934811_3933078 | -
dGTP:pyruvate 2-O-phosphotransferase | H+ + Phosphoenolpyruvate + dGDP -> Pyruvate + dGTP | cytosol | 2.7.1.40 | NZ_AP017305_1_3934811_3933078 | -
NTP:pyruvate O2-phosphotransferase | H+ + Phosphoenolpyruvate + NDP -> Pyruvate + NTP | cytosol | 2.7.1.40 | NZ_AP017305_1_3934811_3933078 | -
ATP:D-fructose-6-phosphate 1-phosphotransferase | ATP + D-fructose-6-phosphate -> H+ + ADP + D-fructose-1,6-bisphosphate | cytosol | 2.7.1.11 | NZ_AP017305_1_104814_105872 or NZ_AP017305_1_3705435_3704362 | -
diphosphate:D-fructose-6-phosphate 1-phosphotransferase | PPi + D-fructose-6-phosphate -> Phosphate + H+ + D-fructose-1,6-bisphosphate | cytosol | 2.7.1.90 | NZ_AP017305_1_104814_105872 or NZ_AP017305_1_3705435_3704362 | -
ATP:Sedoheptulose 7-phosphate 1-phosphotransferase | ATP + Sedoheptulose7-phosphate -> H+ + ADP + Sedoheptulose 1,7-bisphosphate | cytosol | 2.7.1.11 | NZ_AP017305_1_104814_105872 or NZ_AP017305_1_3705435_3704362 | -
ATP:D-tagatose-6-phosphate 1-phosphotransferase | ATP + D-Tagatose 6-phosphate -> H+ + ADP + D-Tagatose 1,6-biphosphate | cytosol | 2.7.1.11 | NZ_AP017305_1_104814_105872 or NZ_AP017305_1_3705435_3704362 | -
3-Phospho-D-erythronate hydro-lyase | 3-Phospho-D-erythronate <-> H2O + Phosphoenol-4-deoxy-3-tetrulosonate | cytosol | 4.2.1.11 | NZ_AP017305_1_2260896_2262164 | -
diphosphate:beta-D-fructose-6-phosphate 1-phosphotransferase | PPi + 6-O-phosphonato-beta-D-fructofuranose -> Phosphate + H+ + 1,6-di-O-phosphonato-beta-D-fructofuranose | cytosol | 2.7.1.90 | NZ_AP017305_1_104814_105872 or NZ_AP017305_1_3705435_3704362 | -
ATP:D-fructose-6-phosphate 1-phosphotransferase | ATP + 6-O-phosphonato-beta-D-fructofuranose -> H+ + ADP + 1,6-di-O-phosphonato-beta-D-fructofuranose | cytosol | 2.7.1.11 | NZ_AP017305_1_104814_105872 or NZ_AP017305_1_3705435_3704362 | -

Genes: NZ_AP017305_1_3934811_3933078, NZ_AP017305_1_2260896_2262164, NZ_AP017305_1_104814_105872, NZ_AP017305_1_3705435_3704362, NZ_AP017305_1_2296793_2297515, NZ_AP017305_1_5583304_5581871, NZ_AP017305_1_2259329_2258310, NZ_AP017305_1_4234134_4235123, NZ_AP017305_1_3474520_3475569, NZ_AP017305_1_3258890_3260086, NZ_AP017305_1_5186995_5185463